One subsystem of AGORA2 Erysipelotrichaceae nov ERR2221179, a genome-scale metabolic model of Erysipelotrichaceae nov ERR2221179, version 2.01: 5 reactions and 6 genes.

1. Glyoxylate Oxidase
   glyoxylate + H2O + NAD+ => 2 H+ + NADH + oxalate(2-)  (cytosol)
   Genes: ERR2221179.contigs.RAST.CDS.2561
   MetaNetX MNXR100304

2. Phosphoglycolate Phosphatase, EC 3.1.3.18
   2-phosphonatoglycolate(3-) + H2O => glycolate + phosphate  (cytosol)
   Genes: ERR2221179.contigs.RAST.CDS.458 or ERR2221179.contigs.RAST.CDS.1578
   MetaNetX MNXR4193

3. L(+)-tartrate dehydratase, EC 4.2.1.32
   L-tartrate => H2O + Oxaloacetate  (cytosol)
   Genes: ERR2221179.contigs.RAST.CDS.2331 or ERR2221179.contigs.RAST.CDS.2330
   MetaNetX MNXR8544

4. tartronate semialdehyde reductase irreversible
   2-Hydroxy-3-oxopropanoate + H+ + NADH => D-glycerate + NAD+  (cytosol)
   Genes: ERR2221179.contigs.RAST.CDS.1810

5. tartronate semialdehyde reductase, NADP, EC 1.1.1.60
   2-Hydroxy-3-oxopropanoate + H+ + NADPH <=> D-glycerate + NADP+  (cytosol)
   Genes: ERR2221179.contigs.RAST.CDS.1810
   MetaNetX MNXR6034

Subsystem: Glyoxylate and dicarboxylate metabolism